One subsystem of Ruminococcus lactaris ATCC 29176 (cgj-tang/MAMBO_MCMC_run), a genome-scale metabolic model of [Ruminococcus] lactaris ATCC 29176: 3 reactions and 4 genes.
The model file names no subsystems; reactions are grouped by the subsystem or pathway that their identifiers have in BiGG, VMH, KEGG or MetaCyc, so a group may be only a fragment of its pathway.

1. 2 dehydropantoate 2 reductase, EC 1.1.1.169
   2-Dehydropantoate + H+ + NADPH ⇌ NADP+ + (R)-Pantoate  (cytosol)
   Genes: 0000000.0.peg.1368 [g187] and 0000000.0.peg.1900 [g1]

2. Phosphopantetheine adenylyltransferase (EC 2.7.7.3)
   ATP + H+ + Pantetheine 4'-phosphate → Dephospho-CoA + Diphosphate  (cytosol)
   Genes: 0000000.0.peg.906 [g433]

3. (R)-4-Phosphopantothenate:L-cysteine ligase EC:6.3.2.5
   D-4'-Phosphopantothenate + CTP + L-cysteine → N-((R)-4-Phosphopantothenoyl)-L-cysteine + CMP + H+ + Diphosphate  (cytosol)
   Genes: 0000000.0.peg.1301 [g410]

Subsystem: COA SYNTHESIS